Aminoacyl-tRNA biosynthesis in Lactiplantibacillus plantarum WCFS1
Subsystem of LPL_RA3 (Devlin-Moyer/macaw), a genome-scale metabolic model of Lactiplantibacillus plantarum WCFS1. It holds 22 reactions and 25 genes.

1. L-Tyrosine:tRNA(Tyr) ligase (AMP-forming) (R02918), EC 6.1.1.1
   ATP + L-Tyrosine + tRNA(Tyr) → Diphosphate + AMP + L-Tyrosyl-tRNA(Tyr)  (system)
   Genes: lp_2807

2. L-Alanine:tRNA(Ala) ligase (AMP-forming) (R03038), EC 6.1.1.7
   ATP + L-Alanine + tRNA(Ala) → Diphosphate + AMP + L-Alanyl-tRNA  (system)
   Genes: lp_2277

3. L-Arginine:tRNA(Arg) ligase (AMP-forming) (R03646), EC 6.1.1.19
   ATP + L-Arginine + tRNA(Arg) → Diphosphate + AMP + L-Arginyl-tRNA(Arg)  (system)
   Genes: lp_1391

4. L-Asparagine:tRNA(Asn) ligase (AMP-forming) (R03648), EC 6.1.1.22
   ATP + L-Asparagine + tRNA(Asn) → Diphosphate + AMP + L-Asparaginyl-tRNA(Asn)  (system)
   Genes: lp_1740 or lp_0956

5. Asp-tRNA(Asn):L-glutamine amido-ligase (ADP-forming) (R04212), EC 6.3.5.6
   ADP + Orthophosphate + L-Glutamate + L-Asparaginyl-tRNA(Asn) → H2O + ATP + L-Glutamine + L-Aspartyl-tRNA(Asn)  (system)
   Genes: lp_1148 or lp_1149

6. Glu-tRNA(Gln):L-glutamine amido-ligase(ADP-forming) (R03905), EC 6.3.5.7
   ADP + Orthophosphate + L-Glutamate + Glutaminyl-tRNA ⇌ H2O + ATP + L-Glutamine + L-Glutamyl-tRNA(Gln)  (system)
   Genes: lp_1148 or lp_1149

7. L-Glutamate:tRNA(Gln) ligase (AMP-forming) (R03651), EC 6.1.1.24
   ATP + L-Glutamate + tRNA(Gln) ⇌ Diphosphate + AMP + L-Glutamyl-tRNA(Gln)  (system)
   Genes: lp_0609

8. L-Cysteine:tRNA(Cys) ligase (AMP-forming) (R03650), EC 6.1.1.16
   ATP + L-Cysteine + tRNA(Cys) → Diphosphate + AMP + L-Cysteinyl-tRNA(Cys)  (system)
   Genes: lp_0610

9. glycine:tRNA(Gly) ligase (AMP-forming) (R03654), EC 6.1.1.14
   ATP + Glycine + tRNA(Gly) → Diphosphate + AMP + Glycyl-tRNA(Gly)  (system)
   Genes: lp_1965 or lp_1964

10. L-Histidine:tRNA(His) ligase (AMP-forming) (R03655), EC 6.1.1.21
   ATP + L-Histidine + tRNA(His) → Diphosphate + AMP + L-Histidyl-tRNA(His)  (system)
   Genes: lp_1981

11. L-Isoleucine:tRNA(Ile) ligase (AMP-forming) (R03656), EC 6.1.1.5
   ATP + L-Isoleucine + tRNA(Ile) → Diphosphate + AMP + L-Isoleucyl-tRNA(Ile)  (system)
   Genes: lp_2187

12. L-Leucine:tRNA(Leu) ligase (AMP-forming) (R03657), EC 6.1.1.4
   ATP + L-Leucine + tRNA(Leu) → Diphosphate + AMP + L-Leucyl-tRNA  (system)
   Genes: lp_1316

13. L-lysine:tRNALys ligase (AMP-forming) (R03658), EC 6.1.1.6
   ATP + L-Lysine + tRNA(Lys) → Diphosphate + AMP + L-Lysyl-tRNA  (system)
   Genes: lp_0550

14. L-Methionine:tRNAMet ligase (AMP-forming) (R03659), EC 6.1.1.10
   ATP + L-Methionine + tRNA(Met) → Diphosphate + AMP + L-Methionyl-tRNA  (system)
   Genes: lp_0454

15. L-Phenylalanine:tRNA(Ala) ligase (AMP-forming) (R03660), EC 6.1.1.20
   ATP + L-Phenylalanine + tRNA(Phe) → Diphosphate + AMP + L-Phenylalanyl-tRNA(Phe)  (system)
   Genes: lp_1558 or lp_1559

16. L-proline:tRNA(Pro) ligase (AMP-forming) (R03661), EC 6.1.1.15
   ATP + L-Proline + tRNA(Pro) → Diphosphate + AMP + L-Prolyl-tRNA(Pro)  (system)
   Genes: lp_2048

17. L-Serine:tRNA(Ser) ligase (AMP-forming) (R03662), EC 6.1.1.11
   ATP + L-Serine + tRNA(Ser) → Diphosphate + AMP + L-Seryl-tRNA(Ser)  (system)
   Genes: lp_1012 or lp_0501

18. L-Threonine:tRNA(Thr) ligase (AMP-forming) (R03663), EC 6.1.1.3
   ATP + L-Threonine + tRNA(Thr) → Diphosphate + AMP + L-Threonyl-tRNA(Thr)  (system)
   Genes: lp_1514

19. L-Tryptophan -tRNA(Trp) ligase (AMP-forming) (R03664), EC 6.1.1.2
   ATP + L-Tryptophan + tRNA(Trp) → Diphosphate + AMP + L-Tryptophanyl-tRNA(Trp)  (system)
   Genes: lp_0434

20. L-Valine:tRNAVal ligase (AMP-forming) (R03665), EC 6.1.1.9
   ATP + L-Valine + tRNA(Val) → Diphosphate + AMP + L-Valyl-tRNA(Val)  (system)
   Genes: lp_2322

21. L-Aspartate:tRNA(Asp) ligase (AMP-forming) (R05577), EC 6.1.1.12, 6.1.1.23
   ATP + L-Aspartate + tRNA(Asp) → Diphosphate + AMP + L-Aspartyl-tRNA(Asp)  (system)
   Genes: lp_1980

22. L-serine:tRNASec ligase (AMP-forming) (R08218), EC 6.1.1.11
   ATP + L-Serine + tRNA(Sec) → Diphosphate + AMP + L-Seryl-tRNA(Sec)  (system)
   Genes: lp_1012 or lp_0501

Genes: lp_2807, lp_2277, lp_1391, lp_1740, lp_0956, lp_0610, lp_0609, lp_1965, lp_1964, lp_1981, lp_2187, lp_1316, lp_0550, lp_0454, lp_1558, lp_1559, lp_2048, lp_1012, lp_0501, lp_1514, lp_0434, lp_2322, lp_1148, lp_1149, lp_1980